One subsystem of Lactobacillus rhamnosus strain Lrh29 (Tjmoutinho/Lactobacillus), a genome-scale metabolic model of Lacticaseibacillus rhamnosus: 12 reactions and 14 genes.
The model file names no subsystems; reactions are grouped by the subsystem or pathway that their identifiers have in BiGG, VMH, KEGG or MetaCyc, so a group may be only a fragment of its pathway.

1. ATP:alpha-D-glucose-1-phosphate adenylyltransferase, EC 2.7.7.27
   ATP + Glucose-1-phosphate ⇌ PPi + ADPglucose  (cytosol)
   Genes: (47715_._141_._peg_._3314 or 47715_._141_._peg_._3315) and 47715_._141_._peg_._3313

2. alpha,alpha-Trehalose:orthophosphate beta-D-glucosyltransferase, EC 2.4.1.64
   Phosphate + TRHL ⇌ D-Glucose + beta-D-Glucose 1-phosphate  (cytosol)
   Genes: 47715_._141_._peg_._900

3. Maltose:phosphate 1-beta-D-glucosyltransferase, EC 2.4.1.8
   Phosphate + Maltose ⇌ D-Glucose + beta-D-Glucose 1-phosphate  (cytosol)
   Genes: 47715_._141_._peg_._900

4. alpha,alpha-Trehalose-6-phosphate phosphoglucohydrolase, EC 3.2.1.122, 3.2.1.93
   H2O + Trehalose 6-phosphate ⇌ D-Glucose + D-glucose-6-phosphate  (cytosol)
   Genes: 47715_._141_._peg_._731 or 47715_._141_._peg_._975

5. Maltodextrin glucosidase (maltotriose), EC 2.4.1.8, 3.2.1.20
   H2O + Amylotriose ⇌ D-Glucose + Maltose  (cytosol)
   Genes: 47715_._141_._peg_._2196

6. alpha,alpha-Trehalose glucohydrolase, EC 3.2.1.28
   H2O + TRHL ⇌ 2 D-Glucose  (cytosol)
   Genes: 47715_._141_._peg_._3429

7. maltose glucohydrolase, EC 3.2.1.20
   H2O + Maltose → 2 D-Glucose  (cytosol)
   Genes: 47715_._141_._peg_._2196 or (47715_._141_._peg_._2217 or 47715_._141_._peg_._2482)

8. beta-D-Glucose 1-phosphate 1,6-phosphomutase, EC 5.4.2.6
   beta-D-Glucose 1-phosphate ⇌ beta-D-Glucose 6-phosphate  (cytosol)
   Genes: 47715_._141_._peg_._899 or 47715_._141_._peg_._899

9. cellobiose glucohydrolase, EC 3.2.1.21
   H2O + CELB → 2 beta-D-Glucose  (cytosol)
   Genes: 47715_._141_._peg_._1482

10. 3-phospho-D-glyceroyl-phosphate:alpha-D-glucose-1-phosphate 6-phosphotransferase, EC 2.7.1.106
   H+ + Glucose-1-phosphate + 1,3-Bisphospho-D-glycerate ⇌ 3-Phosphoglycerate + alpha-D-glucose-1,6-biphosphate  (cytosol)
   Genes: 47715_._141_._peg_._821

11. Maltose-6'-phosphate 6-phosphoglucohydrolase, EC 3.2.1.122
   H2O + maltose-6-phosphate → D-Glucose + D-glucose-6-phosphate  (cytosol)
   Genes: 47715_._141_._peg_._2120

12. cellobiose glucohydrolase, EC 3.2.1.21, 3.2.1.74
   H2O + CELB → 2 D-Glucose  (cytosol)
   Genes: 47715_._141_._peg_._1482

Subsystem: Starch and sucrose metabolism